AGORA2 Escherichia coli O157 str NCCP15739: Reactions with no subsystem
Organism: Escherichia coli O157 str NCCP15739
36 reactions and 14 genes.

- ADP [cytosol] + 4 H+ [periplasm] + phosphate [cytosol] → ATP [cytosol] + H2O [cytosol] + 3 H+ [cytosol]. ATP synthase (four protons for one ATP), periplasmatic, no gene assigned.
- 2 H+ [cytosol] + 0.5 O2 [cytosol] + Ubiquinol-8 [cytosol] → H2O [cytosol] + 2 H+ [periplasm] + Ubiquinone-8 [cytosol]. cytochrome oxidase bd (ubiquinol-8: 2 protons), periplasmatic, no gene assigned.
- Formate [cytosol] + 3 H+ [cytosol] + Ubiquinone-8 [cytosol] → CO2 [cytosol] + 2 H+ [periplasm] + Ubiquinol-8 [cytosol]. formate dehydrogenase (quinone-8: 2 protons), periplasmatic, no gene assigned.
- Reduced FMN + Isethionic acid + O2 → FMN + glycolaldehyde + H2O + H+ + Sulfite in the cytosol. FMNH2-dependent monooxygenase (EC 1.14.14.5), encoded by D809_RS0106335.
- Reduced FMN + methanesulfonate + O2 → formaldehyde + FMN + H2O + H+ + Sulfite in the cytosol. FMNH2-dependent monooxygenase (methanesulfonate) (EC 1.14.14.34, 1.14.14.5, 1.14.14.), encoded by D809_RS0106335.
- ethanesulfonate + Reduced FMN + O2 → Acetaldehyde + FMN + H2O + H+ + Sulfite in the cytosol. FMNH2-dependent monooxygenase (ethanesulfonate), encoded by D809_RS0106335.
- butanesulfonate + Reduced FMN + O2 → Butanal + FMN + H2O + H+ + Sulfite in the cytosol. FMNH2-dependent monooxygenase (butanesulfonate) (EC 1.14.14.5), encoded by D809_RS0106335.
- Reduced FMN + hexanesulfonate + O2 → FMN + H2O + H+ + hexanal + Sulfite in the cytosol. FMN-dependent monooxygenase (hexanesulfonate), encoded by D809_RS0106335.
- Reduced FMN + O2 + sulfoacetate → FMN + glyoxylate + H2O + H+ + Sulfite in the cytosol. FMNH2-dependent monooxygenase (sulfoacetate), encoded by D809_RS0106335.
- Reduced ferredoxin + NADP+ → Oxidized ferredoxin + H+ + NADPH in the cytosol. frdo (EC 1.18.1.2), encoded by D809_RS0118015.
- Reduced ferredoxin → Oxidized ferredoxin + Hydrogen in the cytosol. hydrogen:ferredoxin oxidoreductase (EC 1.12.7.2), no gene assigned.
- Hydrogen [cytosol] + 2 H+ [cytosol] + Ubiquinone-8 [cytosol] → 2 H+ [periplasm] + Ubiquinol-8 [cytosol]. hydrogenase (ubiquinone-8: 2 protons), periplasmatic, no gene assigned.
- Hydrogen [cytosol] + 2 H+ [cytosol] + Menaquinone 8 [cytosol] → 2 H+ [periplasm] + Menaquinol 8 [cytosol]. Hydrogenase (menaquinone8: 2 protons), periplasmatic, no gene assigned.
- 4 H+ [cytosol] + Menaquinol 8 [cytosol] + 0.5 O2 [cytosol] → H2O [cytosol] + 4 H+ [periplasm] + Menaquinone 8 [cytosol]. Cytochrome oxidase, proton pump (Menaquinol), periplasmatic, no gene assigned.
- H+ + Menaquinone 8 + NADH → Menaquinol 8 + NAD+ in the cytosol. NADH dehydrogenase (menaquinone-8 & 0 protons) (EC 1.6.5.3), encoded by D809_RS0114495.
- 2 H+ [cytosol] + Menaquinol 8 [cytosol] + 0.5 O2 [cytosol] → H2O [cytosol] + 2 H+ [periplasm] + Menaquinone 8 [cytosol]. cytochrome oxidase bd (menaquinol-8: 2 protons), periplasmatic, no gene assigned.
- 0.0079397 10-Formyltetrahydrofolate + 0.0079397 2-Demethylmenaquinone 8 + 0.0079397 5-Methyltetrahydrofolate + 0.0079397 acyl carrier protein + 0.0018061 Peptidoglycan polymer (n subunits) + 0.0079397 Adenosylcobalamin + 0.26756 L-alanine + 0.0079397 S-Adenosyl-L-methionine + 0.1934 L-arginine + 0.14833 L-asparagine + 0.14833 L-aspartate + 41.2914 ATP + 0.0079397 calcium(2+) + 0.0079397 Chloride + 0.0085871 cardiolipin (tetraoctadecanoyl, n-C18:0) + 0.0085871 cardiolipin (14-methyl-hexadecanoyl, anteiso-C17) + 0.0085871 cardiolipin (15-methyl-hexadecanoyl, iso-C17) + 0.0079397 CoA + 0.0079397 Co2+ + 0.025039 core oligosaccharide lipid A + 0.026124 CTP + 0.0079397 Cu2+ + 0.056954 L-cysteine + 0.013356 dATP + 0.013517 dCTP + 0.013517 dGTP + DNA replication + 0.013356 dTTP + 0.0079397 FAD + 0.0079397 Fe2+ + 0.0079397 Fe3+ + 0.261 L-glutamine + 0.261 L-glutamate + 0.40933 Glycine + 0.0079397 Reduced glutathione + 0.042403 GTP + 41.257 H+ + 0.081948 L-histidine + 0.27043 L-isoleucine + 0.0079397 potassium + 0.02504 KDO(2)-lipid IV(A) with laurate + 0.34746 L-leucine + 0.3237 L-lysine + 0.1135 L-methionine + 0.0079397 magnesium + 0.0079397 Mn2+ + 0.0079397 Menaquinone 8 + 0.0079397 NAD+ + 0.0079397 NADP+ + 0.0085871 phosphatidylethanolamine (dioctadecanoyl, n-C18:0) + 0.0085871 Phosphatidylethanolamine (14-methyl-hexadecanoyl, anteiso-C17) + 0.0085871 Phosphatidylethanolamine (15-methyl-hexadecanoyl, iso-C17) + 0.0085871 Phosphatidylglycerol (dioctadecanoyl, n-C18:0) + 0.0085871 Phosphatidylglycerol (14-methyl-hexadecanoyl, anteiso-C17) + 0.0085871 Phosphatidylglycerol (15-methyl-hexadecanoyl, iso-C17) + 0.17619 L-phenylalanine + 0.0079397 Protoheme + 0.16103 L-proline + Protein biosynthesis + 0.0079397 Putrescine + 0.0079397 Pyridoxal 5-phosphate + 0.0079397 Ubiquinone-8 + 0.0079397 Riboflavin + RNA transcription + 0.21675 L-serine + 0.0079397 Siroheme + 0.0079397 sulfate + 0.0079397 Spermidine + 0.0079397 5,6,7,8-Tetrahydrofolate + 0.0079397 Thiamine diphosphate + 0.18684 L-threonine + 0.054496 L-tryptophan + 0.11104 L-tyrosine + 0.0018061 Undecaprenyl diphosphate + 0.028225 UTP + 0.30772 L-valine + 0.0079397 Zinc → 0.0072242 Peptidoglycan polymer (n-1 subunits) + 41.257 ADP + 0.0079397 apoprotein + Produced biomass + 0.0079397 Cobinamide + 0.0079397 5,6-Dimethylbenzimidazole + 45.354 H2O + 41.2491 phosphate + 0.18489 Diphosphate in the cytosol. bio1, no gene assigned.
- Dimethyl sulfoxide + Menaquinol 8 → Dimethyl sulfide + H2O + Menaquinone 8 in the cytosol. Dimethyl sulfoxide reductase (Menaquinol 8) (EC 1.8.5.3), encoded by (D809_RS0108700 or D809_RS0106530) and (D809_RS0108695 or D809_RS0106535) and (D809_RS0106525 or D809_RS0108705).
- Dimethyl sulfoxide [periplasm] + Menaquinol 8 [cytosol] → Dimethyl sulfide [periplasm] + H2O [periplasm] + Menaquinone 8 [cytosol]. Dimethyl sulfoxide reductase (Menaquinol), periplasmatic, no gene assigned.
- 2 H+ [periplasm] + 3 Menaquinol 8 [cytosol] + Nitrite [periplasm] → 2 H2O [periplasm] + 3 Menaquinone 8 [cytosol] + Ammonium [periplasm]. Ammonia-forming cytochrome c nitrite reductase, periplasmic (Menaquinol), periplasmatic, no gene assigned.
- 2 H+ [cytosol] + Menaquinol 8 [cytosol] + Nitrate [cytosol] → H2O [cytosol] + 2 H+ [periplasm] + Menaquinone 8 [cytosol] + Nitrite [cytosol]. Nitrate reductase (Menaquinol-8), periplasmatic, no gene assigned.
- 6 Ferricytochrome c + 2 H2O + Ammonium ⇌ 6 Ferrocytochrome C + 8 H+ + Nitrite in the cytosol. Cytochrome c nitrite reductase (EC 1.7.2.2), encoded by D809_RS0116440.
- Menaquinol 8 [cytosol] + Nitrate [periplasm] → H2O [periplasm] + Menaquinone 8 [cytosol] + Nitrite [periplasm]. Respiratory nitrate reductase, periplasmic (Menaquinol), periplasmatic, no gene assigned.
- 2 H+ [periplasm] + Nitrite [periplasm] + 3 Ubiquinol-8 [cytosol] → 2 H2O [periplasm] + Ammonium [periplasm] + 3 Ubiquinone-8 [cytosol]. Ammonia-forming cytochrome c nitrite reductase, periplasmic (Ubiquinol), periplasmatic, no gene assigned.
- H+ + Menaquinol 8 + Trimethylamine N-oxide → H2O + Menaquinone 8 + trimethylamine in the cytosol. Trimethylamine N-oxide reductase (menaquinol 8) (EC 1.6.6.9), encoded by (D809_RS0106530 or D809_RS0108700) and (D809_RS0108695 or D809_RS0106535) and (D809_RS0106525 or D809_RS0108705).
- H+ [periplasm] + Menaquinol 8 [cytosol] + Trimethylamine N-oxide [periplasm] → H2O [periplasm] + Menaquinone 8 [cytosol] + trimethylamine [periplasm]. Trimethylamine N-oxide reductase menaquinol 8 (extracellular) irreversible, periplasmatic, no gene assigned.
- 2-Demethylmenaquinol 8 [cytosol] + H+ [periplasm] + Trimethylamine N-oxide [periplasm] ⇌ 2-Demethylmenaquinone 8 [cytosol] + H2O [periplasm] + trimethylamine [periplasm]. Trimethylamine N-oxide reductase demethylmenaquinol 8 (extracellular), periplasmatic, no gene assigned.
- 2-Demethylmenaquinone 8 + Hydrogen → 2-Demethylmenaquinol 8 in the cytosol. Hydrogenase (Demethylmenaquinone-8: 2 protons) (EC 1.12.99.6), encoded by (D809_RS0111115 or D809_RS0122325) and (D809_RS0122330 or D809_RS0111100).
- 2-Demethylmenaquinol 8 + Dimethyl sulfoxide → 2-Demethylmenaquinone 8 + Dimethyl sulfide + H2O in the cytosol. Dimethyl sulfoxide reductase (Demethylmenaquinol 8) (EC 1.8.5.3), encoded by (D809_RS0108695 or D809_RS0106535) and (D809_RS0108705 or D809_RS0106525) and (D809_RS0108700 or D809_RS0106530).
- 2-Demethylmenaquinone 8 + H+ + NADH → 2-Demethylmenaquinol 8 + NAD+ in the cytosol. NADH dehydrogenase (demethylmenaquinone-8 & 0 protons) (EC 1.6.5.3), encoded by D809_RS0114495.
- 2-Demethylmenaquinol 8 [cytosol] + Dimethyl sulfoxide [periplasm] → 2-Demethylmenaquinone 8 [cytosol] + Dimethyl sulfide [periplasm] + H2O [periplasm]. Dimethyl sulfoxide reductase (2-demethylmenaquinone), periplasmatic, no gene assigned.
- 2-Demethylmenaquinol 8 + H+ + Trimethylamine N-oxide → 2-Demethylmenaquinone 8 + H2O + trimethylamine in the cytosol. Trimethylamine N-oxide reductase (demethylmenaquinol 8) (EC 1.6.6.9), encoded by (D809_RS0106530 or D809_RS0108700) and (D809_RS0108695 or D809_RS0106535) and (D809_RS0108705 or D809_RS0106525).
- H+ + NADH + Ubiquinone-8 → NAD+ + Ubiquinol-8 in the cytosol. NADH dehydrogenase (ubiquinone-8 ) (EC 1.6.5.3), encoded by D809_RS0114495.
- 4.5 H+ [cytosol] + NADH [cytosol] + Ubiquinone-8 [cytosol] → 3.5 H+ [periplasm] + NAD+ [cytosol] + Ubiquinol-8 [cytosol]. NADH dehydrogenase (ubiquinone-8 & 3.5 protons), periplasmatic, no gene assigned.
- 2 H+ [cytosol] + Nitrate [cytosol] + Ubiquinol-8 [cytosol] → H2O [cytosol] + 2 H+ [periplasm] + Nitrite [cytosol] + Ubiquinone-8 [cytosol]. Nitrate reductase (Ubiquinol-8), periplasmatic, no gene assigned.
- Nitrate [periplasm] + Ubiquinol-8 [cytosol] → H2O [periplasm] + Nitrite [periplasm] + Ubiquinone-8 [cytosol]. Respiratory nitrate reductase, periplasmic (Ubiquinol), periplasmatic, no gene assigned.

Genes: D809_RS0108700, D809_RS0106530, D809_RS0108695, D809_RS0106535, D809_RS0106525, D809_RS0108705, D809_RS0106335, D809_RS0118015, D809_RS0111115, D809_RS0122325, D809_RS0122330, D809_RS0111100, D809_RS0114495, D809_RS0116440